One subsystem of Oleispira_sp_MAG_02_testmultiplegenomes (TheMEMOLab/SalmonMicrobialGenomeAtlas_SMGA), a genome-scale metabolic model of an organism or community that the file does not name: 8 reactions and 9 genes.
The model file names no subsystems; reactions are grouped by the subsystem or pathway that their identifiers have in BiGG, VMH, KEGG or MetaCyc, so a group may be only a fragment of its pathway.

1. ATP D ribose 5 phosphotransferase, EC 2.7.1.15
   ATP + D-Ribose → H+ + ADP + Alpha-D-Ribose 5-phosphate  (cytosol)
   Genes: Oleispira_sp._MAG_02__testmultiplegenomes.RAST.CDS.1402

2. ATP D ribose 5 phosphate diphosphotransferase, EC 2.7.6.1
   ATP + Alpha-D-Ribose 5-phosphate ⇌ H+ + AMP + 5-Phospho-alpha-D-ribose 1-diphosphate  (cytosol)
   Genes: Oleispira_sp._MAG_02__testmultiplegenomes.RAST.CDS.2628

3. D ribose 5 phosphate aldose ketose isomerase, EC 5.3.1.6
   Alpha-D-Ribose 5-phosphate ⇌ D-Ribulose 5-phosphate  (cytosol)
   Genes: Oleispira_sp._MAG_02__testmultiplegenomes.RAST.CDS.2353

4. D Ribulose 5 phosphate 3 epimerase, EC 5.1.3.1
   D-Ribulose 5-phosphate ⇌ D-Xylulose 5-phosphate  (cytosol)
   Genes: Oleispira_sp._MAG_02__testmultiplegenomes.RAST.CDS.167 or Oleispira_sp._MAG_02__testmultiplegenomes.RAST.CDS.211

5. D Xylulose 5 phosphate D glyceraldehyde 3 phosphate lyase adding phosphate acetyl phosphate forming, EC 4.1.2.22, 4.1.2.9
   Phosphate + D-Xylulose 5-phosphate → H2O + Acetyl phosphate + Glyceraldehyde 3-phosphate  (cytosol)
   Genes: Oleispira_sp._MAG_02__testmultiplegenomes.RAST.CDS.2164 or Oleispira_sp._MAG_02__testmultiplegenomes.RAST.CDS.213

6. Sedoheptulose 7 phosphate D glyceraldehyde 3 phosphate glycolaldehyde transferase, EC 2.2.1.1
   Glyceraldehyde 3-phosphate + Sedoheptulose 7-phosphate ⇌ Alpha-D-Ribose 5-phosphate + D-Xylulose 5-phosphate  (cytosol)
   Genes: Oleispira_sp._MAG_02__testmultiplegenomes.RAST.CDS.1214

7. 6 Phospho D glucono 1 5 lactone lactonohydrolase, EC 3.1.1.31
   H2O + 6-phospho-D-glucono-1,5-lactone → H+ + 6-Phospho-D-gluconate  (cytosol)
   Genes: Oleispira_sp._MAG_02__testmultiplegenomes.RAST.CDS.1072

8. R02750, EC 2.7.1.15
   H+ + ADP + 2-Deoxy-D-ribose 5-phosphate ⇌ ATP + Deoxyribose  (cytosol)
   Genes: Oleispira_sp._MAG_02__testmultiplegenomes.RAST.CDS.1402

Subsystem: Pentose phosphate pathway